One subsystem of AGORA2 Intestinimonas nov ERR171285, a genome-scale metabolic model of Intestinimonas nov ERR171285, version 2.01: 3 reactions and 3 genes.
Reactions are grouped by the subsystem they have in other AGORA2 strains.

reaction | equation | compartment | EC | gene rule | PMID
D-Fructose 1-Phosphate D-Glyceraldehyde-3-Phosphate-Lyase | D-Fructose 1-phosphate <=> Dihydroxyacetone phosphate + D-Glyceraldehyde | cytoplasm | 4.1.2.13 | ERR171285.contigs.RAST.CDS.1200 or ERR171285.contigs.RAST.CDS.236 | -
mannose-1-phosphate guanylyltransferase | GTP + H+ + D-Mannose 1-phosphate => GDP-alpha-D-mannose(2-) + Diphosphate | cytoplasm | 2.7.7.13 | ERR171285.contigs.RAST.CDS.2232 | -
Phosphomannomutase | D-Mannose 1-phosphate <=> D-Mannose 6-phosphate | cytoplasm | 5.4.2.8 | ERR171285.contigs.RAST.CDS.2232 | -

Genes: ERR171285.contigs.RAST.CDS.1200, ERR171285.contigs.RAST.CDS.236, ERR171285.contigs.RAST.CDS.2232

Subsystem: Fructose and mannose metabolism